One subsystem of Mus musculus (cnapy-org/metabolic-pathway-maps), a genome-scale metabolic model of Mus musculus: 3 reactions and 3 genes.

1. FAD diphosphatase, EC 3.6.1.18, 3.6.1.9
   FAD + H2O → AMP + FMN + 2 H+  (cytosol)
   Genes: Enpp1

2. ACP1 FMN, EC 3.1.3.102, 3.1.3.2
   FMN + H2O → Phosphate + Riboflavin  (cytosol)
   Genes: Acp1 or Acp1 or Acp1

3. FMN adenylyltransferase, EC 2.7.7.2
   ATP + FMN + H+ → FAD + Diphosphate  (cytosol)
   Genes: Flad1 or Flad1

Subsystem: Riboflavin Metabolism